One subsystem of Vibrio cholerae O1 biovar eltor str. N16961 SEED model (ModelSEED/ProjectNotebooks), a genome-scale metabolic model of Vibrio cholerae O1 biovar El Tor str. N16961: 8 reactions and 8 genes.

- Acetyl-CoA + Hexanoyl-CoA <=> CoA + 3-Oxooctanoyl-CoA in the cytosol. Hexanoyl-CoA:acetyl-CoA C-acyltransferase (EC 2.3.1.16), encoded by peg.2726 or peg.3419 or peg.4144.
- Acetyl-CoA + Lauroyl-CoA <=> CoA + 3-Oxotetradecanoyl-CoA in the cytosol. Lauroyl-CoA:acetyl-CoA C-acyltransferase (EC 2.3.1.16), encoded by peg.2726 or peg.3419 or peg.4144.
- ATP + CoA + H+ + Palmitate => PPi + AMP + Palmitoyl-CoA in the cytosol. Palmitate:CoA ligase (AMP-forming) (EC 6.2.1.3), encoded by peg.1960 or peg.2454 or peg.247 or peg.3830 or peg.4365.
- Acetyl-CoA + Myristoyl-CoA <=> CoA + 3-Oxopalmitoyl-CoA in the cytosol. myristoyl-CoA:acetylCoA C-myristoyltransferase (EC 2.3.1.16), encoded by peg.2726 or peg.3419 or peg.4144.
- Acetyl-CoA + Butyryl-CoA <=> CoA + 3-Oxohexanoyl-CoA in the cytosol. Acetyl-CoA:acetyl-CoA C-acetyltransferase (EC 2.3.1.9), encoded by peg.2726 or peg.3419 or peg.4144.
- Acetyl-CoA + Decanoyl-CoA <=> CoA + 3-Oxododecanoyl-CoA in the cytosol. Decanoyl-CoA:acetyl-CoA C-acyltransferase (EC 2.3.1.16), encoded by peg.2726 or peg.3419 or peg.4144.
- 2 Acetyl-CoA <=> CoA + Acetoacetyl-CoA in the cytosol. Acetyl-CoA:acetyl-CoA C-acetyltransferase (EC 2.3.1.9), encoded by peg.2726 or peg.3419 or peg.4144.
- Acetyl-CoA + Octanoyl-CoA <=> CoA + 3-Oxodecanoyl-CoA in the cytosol. Octanoyl-CoA:acetyl-CoA C-acyltransferase (EC 2.3.1.16), encoded by peg.2726 or peg.3419 or peg.4144.

Subsystem: n-Phenylalkanoic acid degradation